# Cardiolipin Biosynthesis CL(15:0/22:0/i-22:0/i-22:0) (PW305951)

Organism: Mus musculus
Category: Metabolic
Propagated by homology from PW223978

## Reactions among these elements
1. Dihydroxyacetone phosphate + NADH => Glycerol 3-phosphate + NAD; catalyst: Glycerol-3-phosphate dehydrogenase [NAD(+)], cytoplasmic (Gpd1)
2. CDP-DG(15:0/15:0) + Glycerol 3-phosphate => PGP(15:0/15:0) + Cytidine monophosphate; catalyst: CDP-diacylglycerol--glycerol-3-phosphate 3-phosphatidyltransferase, mitochondrial

## Proteins
Glycerol-3-phosphate dehydrogenase [NAD(+)], cytoplasmic (Gpd1, P13707); Glycerol-3-phosphate dehydrogenase [NAD(+)], cytoplasmic (Gpd1, Q5DTS5); 1-Acyl-sn-glycerol-3-phosphate acyltransferase epsilon (Agpat5, Q9D1E8); 1-acyl-sn-glycerol-3-phosphate acyltransferase epsilon (Agpat5, Q8CGN6); Phosphatidate cytidylyltransferase 2 (Cds2, Q99L43); Phosphatidate cytidylyltransferase 2 (Cds2, Q6NSU1); CDP-diacylglycerol--glycerol-3-phosphate 3-phosphatidyltransferase, mitochondrial (Pgs1, Q8BHF7); CDP-diacylglycerol--glycerol-3-phosphate 3-phosphatidyltransferase, mitochondrial (Pgs1, Q8R4R7); Phosphatidylglycerophosphatase and protein-tyrosine phosphatase 1 (Ptpmt1, Q66GT5); Phosphatidylglycerophosphatase and protein-tyrosine phosphatase 1 (Ptpmt1, Q9D622); Glycerol-3-phosphate acyltransferase; Cardiolipin synthase

## Genes in the diagram
Gpam, Crls1

## Metabolites
CDP-DG(15:0/15:0); Coenzyme A; Cytidine monophosphate; Cytidine triphosphate; Dihydroxyacetone phosphate; Glycerol 3-phosphate; Hydrogen Ion; LysoPA(15:0/0:0); NAD; NADH; Oleoyl-CoA; PA(15:0/15:0); PG(16:0/16:0); PGP(15:0/15:0); Phosphate; Pyrophosphate; Tetradecanoyl-CoA ; Water

## Summary
Cardiolipin (CL) is an important component of the inner mitochondrial membrane where it constitutes about 20% of the total lipid composition. It is essential for the optimal function of numerous enzymes that are involved in mitochondrial energy metabolism (Wikipedia). Cardiolipin biosynthesis occurs mainly in the mitochondria, but there also exists an alternative synthesis route for CDP-diacylglycerol that takes place in the endoplasmic reticulum. This second route may supplement this pathway. All membrane-localized enzymes are coloured dark green in the image. First, dihydroxyacetone phosphate (or glycerone phosphate) from glycolysis is used by the cytosolic enzyme glycerol-3-phosphate dehydrogenase [NAD(+)] to synthesize sn-glycerol 3-phosphate. Second, the mitochondrial outer membrane enzyme glycerol-3-phosphate acyltransferase esterifies an acyl-group to the sn-1 position of sn-glycerol 3-phosphate to form 1-acyl-sn-glycerol 3-phosphate (lysophosphatidic acid or LPA). Third, the enzyme 1-acyl-sn-glycerol-3-phosphate acyltransferase converts LPA into phosphatidic acid (PA or 1,2-diacyl-sn-glycerol 3-phosphate) by esterifying an acyl-group to the sn-2 position of the glycerol backbone. PA is then transferred to the inner mitochondrial membrane to continue cardiolipin synthesis. Fourth, magnesium-dependent phosphatidate cytidylyltransferase catalyzes the conversion of PA into CDP-diacylglycerol. Fifth, CDP-diacylglycerol--glycerol-3-phosphate 3-phosphatidyltransferase synthesizes phosphatidylglycerophosphate (PGP). Sixth, phosphatidylglycerophosphatase and protein-tyrosine phosphatase dephosphorylates PGP to form phosphatidylglycerol (PG). Last, cardiolipin synthase catalyzes the synthesis of cardiolipin by transferring a phosphatidyl group from a second CDP-diacylglycerol to PG. It requires a divalent metal cation cofactor.